Pathway: Sulfur relay system - Streptomyces hygroscopicus subsp. jinggangensis 5008
KEGG pathway shy04122
Organism: Streptomyces hygroscopicus subsp. jinggangensis 5008 (Prokaryotes > Bacteria > Actinomycetota > Streptomyces)
Projected from a reference pathway through KEGG orthologs, so not all of it need apply to this organism.
Class: Genetic Information Processing > Folding, sorting and degradation

## Interactions and regulation (reference wiring, genes placed by orthology)
Key: -> activation, -| inhibition, => induced expression, =| repressed expression, --- binding, -+- dissociation, ..> indirect effect, -/- lost interaction, ... state change.
SHJG_6578 [iscS]/SHJG_3637 [iscS] -> SHJG_4909 [TST]/SHJG_6953 [TST]
SHJG_4824 [moaD]/SHJG_4387 [moaD]/SHJG_4921 [moaD] --- SHJG_6284 [moeZR]
SHJG_4824 [moaD]/SHJG_4387 [moaD]/SHJG_4921 [moaD] -> SHJG_6309 [MOCS2B]
SHJG_6578 [iscS]/SHJG_3637 [iscS] -> SHJG_6284 [moeZR]

## Genes
SHJG_6578: pyridoxal-phosphate-dependent aminotransferase [K04487; EC 2.8.1.7]
SHJG_3637: aminotransferase [K04487; EC 2.8.1.7]
SHJG_4909: thiosulfate sulfurtransferase [K01011; EC 2.8.1.1, 2.8.1.2]
SHJG_6953: thiosulfate sulfurtransferase [K01011; EC 2.8.1.1, 2.8.1.2]
SHJG_6580: tRNA (5-methylaminomethyl-2-thiouridylate)-methyltransferase [K00566; EC 2.8.1.13]
SHJG_6309: molybdopterin biosynthesis protein E [K03635; EC 2.8.1.12]
SHJG_3273: molybdenum cofactor biosynthesis protein A [K03639; EC 4.1.99.22]
SHJG_4824: hypothetical protein [K03636]
SHJG_4387: hypothetical protein [K03636]
SHJG_4921: molybdopterin converting factor [K03636]
SHJG_6284: molybdopterin biosynthesis-like protein MoeZ [K21147; EC 2.7.7.80, 2.7.7.-, 2.8.1.11, 2.8.1.-]
SHJG_4650: molybdenum cofactor biosynthesis protein C [K03637; EC 4.6.1.17]
SHJG_3592: sulfur transfer protein involved in thiamine biosynthesis [K03154]
SHJG_4386: cysteine synthase [K21148; EC 2.5.1.113]
SHJG_4389: hypothetical protein [K21140; EC 3.13.1.6]
